Path2Models BMID000000142053: Peptidoglycan biosynthesis
Organism: Edwardsiella tarda (strain FL6-60)
14 reactions and 11 genes.
The model assigns no subsystems; reactions are grouped by the KEGG pathway of their KEGG reaction, so a group may be only a fragment of its pathway. Arrows are two-way because the pipeline did not curate directions.

- H(+) + UDP-N-acetylmuramoyl-L-alanyl-D-glutamyl-6-carboxy-L-lysyl-D-alanyl-D-alanine + ADP + phosphate <-> UDP-N-acetylmuramoyl-L-alanyl-D-gamma-glutamyl-meso-2,6-diaminoheptanedioate(4-) + ATP + D-alanyl-D-alanine in the intracellular. UDP-N-acetylmuramoyl-L-alanyl-D-glutamyl-meso-2,6-diaminoheptanedioate:D-alanyl-D-alanine ligase(ADP-forming) (EC 6.3.2.10, 6.3.2.15), encoded by ETAF_0578.
- H(+) + D-alanyl-D-alanine + ADP + phosphate <-> 2 D-alanine zwitterion + ATP in the intracellular. D-alanine:D-alanine ligase (ADP-forming) (EC 6.3.2.4), encoded by ETAF_0584 or ETAF_3055.
- H(+) + ADP + UDP-N-acetyl-alpha-D-muramoyl-L-alanyl-gamma-D-glutamyl-L-lysyl-D-alanyl-D-alanine + phosphate <-> ATP + D-alanyl-D-alanine + UDP-N-acetylmuramoyl-L-alanyl-D-gamma-glutamyl-L-lysine(3-) in the intracellular. UDP-N-acetylmuramoyl-L-alanyl-D-glutamyl-L-lysine:alanyl-D-alanine ligase (ADP-forming) (EC 6.3.2.10), encoded by ETAF_0578.
- H(+) + UDP-N-acetylmuramoyl-L-alanyl-D-gamma-glutamyl-meso-2,6-diaminoheptanedioate(4-) + ADP + phosphate <-> ATP + meso-2,6-diaminopimelic acid dizwitterion + UDP-N-acetylmuramoyl-L-alanyl-D-glutamate(4-) in the intracellular. UDP-N-acetylmuramoyl-L-alanyl-D-glutamate:(L)-meso-2,6-diaminoheptanedioate gamma-ligase (ADP-forming) (EC 6.3.2.13), encoded by ETAF_0577.
- H(+) + ADP + phosphate + UDP-N-acetylmuramoyl-L-alanyl-D-glutamate(4-) <-> UDP-N-acetylmuramoyl-L-alaninate(3-) + ATP + D-glutamate in the intracellular. UDP-N-acetylmuramoyl-L-alanine:D-glutamate ligase(ADP-forming) (EC 6.3.2.9), encoded by ETAF_0580.
- H(+) + UDP-N-acetylmuramoyl-L-alaninate(3-) + ADP + phosphate <-> ATP + L-alanine zwitterion + UDP-N-acetyl-alpha-D-muramate in the intracellular. UDP-N-acetylmuramate:L-alanine ligase (ADP-forming) (EC 6.3.2.8), encoded by ETAF_0583.
- H(+) + NADH(2-) + UDP-N-acetyl-3-O-(1-carboxylatovinyl)-alpha-D-glucosamine <-> UDP-N-acetyl-alpha-D-muramate + NAD(+) in the intracellular. UDP-N-acetylmuramate:NADP+ oxidoreductase (EC 1.1.1.158), encoded by ETAF_0138.
- H(+) + UDP-N-acetyl-3-O-(1-carboxylatovinyl)-alpha-D-glucosamine + NADPH <-> NADP(+) + UDP-N-acetyl-alpha-D-muramate in the intracellular. UDP-N-acetylmuramate:NADP+ oxidoreductase (EC 1.1.1.158), encoded by ETAF_0138.
- H2O + Undecaprenyl diphosphate <-> H(+) + ditrans,octacis-undecaprenyl phosphate + phosphate in the intracellular. undecaprenyl-diphosphate phosphohydrolase (EC 3.6.1.27), encoded by ETAF_0413.
- undecaprenyldiphosphonato-N-acetylmuramoyl-L-alanyl-D-gamma-glutamyl-L-lysyl-D-alanyl-D-alanine + UMP(2-) <-> UDP-N-acetyl-alpha-D-muramoyl-L-alanyl-gamma-D-glutamyl-L-lysyl-D-alanyl-D-alanine + ditrans,octacis-undecaprenyl phosphate in the intracellular. UDPMurAc(oyl-L-Ala-D-gamma-Glu-L-Lys-D-Ala-D-Ala):undecaprenyl-phosphate phospho-N-acetylmuramoyl-pentapeptide-transferase (EC 2.7.8.13), encoded by ETAF_0579.
- UDP-N-acetylmuramoyl-L-alanyl-D-glutamyl-6-carboxy-L-lysyl-D-alanyl-D-alanine + ditrans,octacis-undecaprenyl phosphate <-> N-acetylmuramoyl-L-alanyl-D-glutamyl-meso-2,6-diaminopimelyl-D-alanyl-D-alanine-diphosphoundecaprenol + UMP(2-) in the intracellular. UDP-N-acetylmuramoyl-L-alanyl-gamma-D-glutamyl-meso-2,6-diaminopimeloyl-D-alanyl-D-alanine:undecaprenyl-phosphate phospho-N-acetylmuramoyl-pentapeptide-transferase (EC 2.7.8.13), encoded by ETAF_0579.
- H(+) + N-acetylmuramoyl-L-alanyl-D-glutamyl-meso-2,6-diaminopimelyl-D-alanyl-D-alanine-diphosphoundecaprenyl-N-acetylglucosamine + UDP <-> N-acetylmuramoyl-L-alanyl-D-glutamyl-meso-2,6-diaminopimelyl-D-alanyl-D-alanine-diphosphoundecaprenol + UDP-N-acetyl-alpha-D-glucosamine(2-) in the intracellular. UDP-N-acetyl-D-glucosamine:undecaprenyl-diphospho-N-acetylmuramoyl-L-alanyl-gamma-D-glutamyl-meso-2,6-diaminopimeloyl-D-alanyl-D-alanine 4-beta-N-acetylglucosaminlytransferase (EC 2.4.1.227), encoded by ETAF_0582.
- UDP-N-acetyl-alpha-D-glucosamine(2-) + phosphoenolpyruvate <-> UDP-N-acetyl-3-O-(1-carboxylatovinyl)-alpha-D-glucosamine + phosphate in the intracellular. Phosphoenolpyruvate:UDP-N-acetyl-D-glucosamine 1-carboxyvinyl-transferase (EC 2.5.1.7), encoded by ETAF_0461.
- H(+) + undecaprenyldiphosphonato-N-acetyl-(N-acetylglucosaminyl)muramoyl-L-alanyl-gamma-D-glutamyl-L-lysyl-D-alanyl-D-alanine + UDP <-> undecaprenyldiphosphonato-N-acetylmuramoyl-L-alanyl-D-gamma-glutamyl-L-lysyl-D-alanyl-D-alanine + UDP-N-acetyl-alpha-D-glucosamine(2-) in the intracellular. UDP-N-acetyl-D-glucosamine:N-acetyl-alpha-D-muramyl(oyl-L-Ala-gamma-D-Glu-L-Lys-D-Ala-D-Ala)-diphosphoundecaprenol 4-beta-N-acetylglucosaminlytransferase (EC 2.4.1.227), encoded by ETAF_0582.

Genes: ETAF_0578, ETAF_0577, ETAF_0583, ETAF_0580, ETAF_0584, ETAF_3055, ETAF_0461, ETAF_0138, ETAF_0413, ETAF_0582, ETAF_0579